One subsystem of AGORA2 Streptococcus mitis 13 39, a genome-scale metabolic model of Streptococcus mitis 13 39, version 2.01: 8 reactions and 15 genes.

1. Fucokinase, EC 2.7.1.52
   ATP + L-fucose -> ADP + L-Fucose 1-phosphate + H+  (cytosol)
   Genes: D065_RS13935 or WP_004260049.1

2. Hexokinase (D-Mannose:ATP), EC 2.7.1.1, 2.7.1.7
   ATP + D-Mannose -> ADP + H+ + D-Mannose 6-phosphate  (cytosol)

3. Mannose-6-Phosphate Isomerase, EC 5.3.1.8
   D-Mannose 6-phosphate <-> D-Fructose 6-phosphate  (cytosol)
   Genes: WP_004261614.1 or D065_RS17230

4. xylose isomerase, EC 5.3.1.5
   D-glucose <-> D-Fructose  (cytosol)
   Genes: D065_RS21205 or WP_004263146.1

5. Hexokinase (D-Fructose:ATP), EC 2.7.1.1, 2.7.1.4
   ATP + D-Fructose -> ADP + D-Fructose 6-phosphate + H+  (cytosol)
   Genes: D065_RS15540 or WP_000164309.1

6. Ketohexokinase, EC 2.7.1.3
   ATP + D-Fructose -> ADP + D-Fructose 1-phosphate + H+  (cytosol)
   Genes: D065_RS17050

7. D-Fructose 1-Phosphate D-Glyceraldehyde-3-Phosphate-Lyase, EC 4.1.2.13
   D-Fructose 1-phosphate <-> Dihydroxyacetone phosphate + D-Glyceraldehyde  (cytosol)
   Genes: D065_RS19060

8. Triokinase, EC 2.7.1.28
   ATP + D-Glyceraldehyde -> ADP + Glyceraldehyde 3-phosphate + H+  (cytosol)
   Genes: D065_RS16295 or D065_RS15380 or WP_004260272.1 or D065_RS14335 or D065_RS18080

Genes: D065_RS19060, D065_RS13935, WP_004260049.1, D065_RS15540, WP_000164309.1, D065_RS17050, WP_004261614.1, D065_RS17230, D065_RS16295, D065_RS15380, WP_004260272.1, D065_RS14335, D065_RS18080, D065_RS21205, WP_004263146.1

Subsystem: Fructose and mannose metabolism